Vitamin B6 metabolism in Acinetobacter lwoffii WJ10621
Subsystem of panAcinetobacter_lwoffii (opencobra/cobratoolbox), a genome-scale metabolic model of Acinetobacter lwoffii WJ10621. It holds 13 reactions and 11 genes.

reaction | equation | compartment | EC | gene rule | PMID
E4PD: Erythrose 4-phosphate dehydrogenase | D-Erythrose 4-phosphate + H2O + NAD+ <-> 4-Phospho-D-erythronate + 2 H+ + NADH | cytosol | 1.2.1.72 | 1046625.3.peg.1037 | -
PERD: Erythronate 4-phosphate (4per) dehydrogenase | 4-Phospho-D-erythronate + NAD+ <-> H+ + NADH + 2-Oxo-3-hydroxy-4-phosphobutanoate | cytosol | 1.1.1.290 | 1046625.3.peg.1372 or 1046625.3.peg.16 or 1046625.3.peg.2372 | -
OHPBAT: O-Phospho-4-hydroxy-L-threonine:2-oxoglutarate aminotransferase | L-glutamate + 2-Oxo-3-hydroxy-4-phosphobutanoate <-> 2-Oxoglutarate + O-Phospho-4-hydroxy-L-threonine | cytosol | 2.6.1.52 | 1046625.3.peg.3027 | -
4HTHRS: 4-Hydroxy-L-threonine synthase | H2O + O-Phospho-4-hydroxy-L-threonine -> 4-Hydroxy-L-threonine + phosphate | cytosol | 4.2.3, 4.2.3.1 | g.23426.CDS.1035 | -
PDX5PS: Pyridoxine 5-phosphate synthase | 1-deoxy-D-xylulose 5-phosphate + NAD+ + O-Phospho-4-hydroxy-L-threonine -> CO2 + 2 H2O + H+ + NADH + Pyridoxine 5-phosphate + phosphate | cytosol | - | 1046625.3.peg.109 | -
PDX5PO2: pyridoxine 5-phosphate oxidase (anaerboic | NAD+ + Pyridoxine 5-phosphate -> H+ + NADH + Pyridoxal 5-phosphate | cytosol | - | - | -
PHTHRDH: NAD-dependent threonine 4-phosphate dehydrogenase | NAD+ + O-Phospho-4-hydroxy-L-threonine <-> 2-Amino-3-oxo-4-phosphonooxybutyrate + H+ + NADH | cytosol | - | g.23426.CDS.3041 or g.23426.CDS.3041 | -
AMOPBHL: 4-hydroxythreonine-4-phosphate dehydrogenase | 2-Amino-3-oxo-4-phosphonooxybutyrate + H+ -> 3-Amino-2-oxopropyl phosphate + CO2 | cytosol | - | g.23426.CDS.3041 | -
PDX5PSYN: pyridoxine 5-phosphate synthase | 3-Amino-2-oxopropyl phosphate + 1-deoxy-D-xylulose 5-phosphate -> 2 H2O + H+ + Pyridoxine 5-phosphate + phosphate | cytosol | - | g.23426.CDS.839 | -
PYDAMK: Pyridoxamine Kinase | ATP + Pyridoxamine -> ADP + H+ + Pyridoxamine 5-phosphate | cytosol | 2.7.1.35 | g.23426.CDS.1476 or g.23426.CDS.2064 | -
PYAM5POr: Pyridoxamine 5-Phosphate Oxidase | H2O + O2 + Pyridoxamine 5-phosphate -> Hydrogen peroxide + Ammonium + Pyridoxal 5-phosphate | cytosol | - | - | -
PYDXK: Pyridoxal Kinase | ATP + Pyridoxal -> ADP + H+ + Pyridoxal 5-phosphate | cytosol | 2.7.1.35 | g.23426.CDS.2064 or g.23426.CDS.1476 | -
PYDXNK: Pyridoxine Kinase | ATP + Pyridoxine -> ADP + H+ + Pyridoxine 5-phosphate | cytosol | 2.7.1.35 | g.23426.CDS.2064 or g.23426.CDS.1476 | -